Path2Models BMID000000141194: Aflatoxin biosynthesis
Organism: Chlamydia trachomatis serovar L2 (strain 434/Bu / ATCC VR-902B)
1 reaction and 4 genes.
The model assigns no subsystems; reactions are grouped by the KEGG pathway of their KEGG reaction, so a group may be only a fragment of its pathway. Arrows are two-way because the pipeline did not curate directions.

1. Acetyl-CoA:carbon-dioxide ligase (ADP-forming) (MNXR358_i), EC 6.4.1.2
   H(+) + malonyl-CoA(5-) + ADP + phosphate <=> acetyl-CoA(4-) + ATP + bicarbonate  (intracellular)
   Genes: CTL0378 or CTL0379 or CTL0517 or CTL0545